A KEGG organism pathway
Organism: Ochrobactrum sp. MT180101 (Prokaryotes > Bacteria > Alphaproteobacteria > Ochrobactrum)
The steps and any description are KEGG's general ones. This genome's genes are matched to them by orthology.

## Reaction sequence 1
(1) ADP => dADP. dADP + Thioredoxin disulfide + H2O <=> Thioredoxin + ADP (R02017, EC 1.17.4.1). Catalysed by ribonucleoside-diphosphate reductase alpha chain: HGK82_05260, nrdE (HGK82_17890); ribonucleoside-diphosphate reductase beta chain: nrdF (HGK82_17895).
(2) dADP <=> dATP. ATP + dADP <=> ADP + dATP (R01137, EC 2.7.4.6). Catalysed by nucleoside-diphosphate kinase: ndk (HGK82_03140).
(3) New starting compound: GDP => dGDP. dGDP + Thioredoxin disulfide + H2O <=> GDP + Thioredoxin (R02019, EC 1.17.4.1). Catalysed by ribonucleoside-diphosphate reductase alpha chain: HGK82_05260, nrdE; ribonucleoside-diphosphate reductase beta chain: nrdF.
(4) dGDP <=> dGTP. ATP + dGDP <=> ADP + dGTP (R01857, EC 2.7.4.6). Catalysed by nucleoside-diphosphate kinase: ndk.
(5) New starting compound: CDP => dCDP. dCDP + Thioredoxin disulfide + H2O <=> Thioredoxin + CDP (R02024, EC 1.17.4.1). Catalysed by ribonucleoside-diphosphate reductase alpha chain: HGK82_05260, nrdE; ribonucleoside-diphosphate reductase beta chain: nrdF.
(6) dCDP <=> dCTP. ATP + dCDP <=> ADP + dCTP (R02326, EC 2.7.4.6). Catalysed by nucleoside-diphosphate kinase: ndk.
(7) New starting compound: UDP <=> dUDP. dUDP + Thioredoxin disulfide + H2O <=> Thioredoxin + UDP (R02018, EC 1.17.4.1). Catalysed by ribonucleoside-diphosphate reductase alpha chain: HGK82_05260, nrdE; ribonucleoside-diphosphate reductase beta chain: nrdF.
(8) dUDP <=> dUTP. ATP + dUDP <=> ADP + dUTP (R02331, EC 2.7.4.6). Catalysed by nucleoside-diphosphate kinase: ndk.

## Reaction sequence 2
(1) UDP <=> dUDP. Reaction R02018 (HGK82_05260, nrdE, nrdF), as in step 7 of reaction sequence 1.
(2) dUDP <=> dUTP. Reaction R02331 (ndk), as in step 8 of reaction sequence 1.
(3) dUTP => dUMP. dUTP + H2O <=> dUMP + Diphosphate (R02100, EC 3.6.1.23). Catalysed by dUTP diphosphatase: dut (HGK82_09790).
(4) dUMP => dTMP. dUMP + 5,10-Methylenetetrahydrofolate <=> Dihydrofolate + dTMP (R02101, EC 2.1.1.45). Catalysed by thymidylate synthase: HGK82_07425.
(5) dTMP => dTDP. ATP + dTMP <=> ADP + dTDP (R02094, EC 2.7.4.9). Catalysed by dTMP kinase: HGK82_05525.
(6) dTDP <=> dTTP. ATP + dTDP <=> ADP + dTTP (R02093, EC 2.7.4.6). Catalysed by nucleoside-diphosphate kinase: ndk.

## Reaction sequence 3
(1) IMP => Xanthosine 5'-phosphate. IMP + NAD+ + H2O <=> Xanthosine 5'-phosphate + NADH + H+ (R01130, EC 1.1.1.205). Catalysed by IMP dehydrogenase: guaB (HGK82_18385).
(2) Xanthosine 5'-phosphate => GMP. ATP + Xanthosine 5'-phosphate + Ammonia <=> AMP + Diphosphate + GMP (R01230, EC 6.3.5.2). Catalysed by GMP synthase (glutamine-hydrolysing): guaA (HGK82_18415). Alternatively: ATP + Xanthosine 5'-phosphate + L-Glutamine + H2O <=> AMP + Diphosphate + GMP + L-Glutamate (R01231, EC 6.3.5.2). Catalysed by GMP synthase (glutamine-hydrolysing): guaA.
(3) GMP <=> GDP. ATP + GMP <=> ADP + GDP (R00332, EC 2.7.4.8). Catalysed by guanylate kinase: gmk (HGK82_02160).
(4) GDP <=> GTP. ATP + GDP <=> ADP + GTP (R00330, EC 2.7.4.6). Catalysed by nucleoside-diphosphate kinase: ndk.

## Reaction sequence 4
(1) UMP <=> UDP. ATP + UMP <=> ADP + UDP (R00158, EC 2.7.4.22). Catalysed by uridylate kinase: HGK82_05755.
(2) UDP <=> UTP. ATP + UDP <=> ADP + UTP (R00156, EC 2.7.4.6). Catalysed by nucleoside-diphosphate kinase: ndk.
(3) UTP => CTP. ATP + UTP + Ammonia <=> ADP + Orthophosphate + CTP (R00571, EC 6.3.4.2). Catalysed by CTP synthase: HGK82_05640. Alternatively: ATP + UTP + L-Glutamine + H2O <=> ADP + Orthophosphate + CTP + L-Glutamate (R00573, EC 6.3.4.2). Catalysed by CTP synthase: HGK82_05640.
(4) CTP <=> CDP. ATP + CDP <=> ADP + CTP (R00570, EC 2.7.4.6). Catalysed by nucleoside-diphosphate kinase: ndk.

## Reaction sequence 5 (genes listed for only part of it)
(1) AMP => IMP. Reaction R00181. No gene is listed for this step.
(2) IMP => Inosine. IMP + H2O <=> Inosine + Orthophosphate (R01126, EC 3.1.3.5). Catalysed by 5'/3'-nucleotidase: surE (HGK82_04435).
(3) From the substrate of step 1: AMP => Adenosine. AMP + H2O <=> Adenosine + Orthophosphate (R00183, EC 3.1.3.5). Catalysed by 5'/3'-nucleotidase: surE.
(4) Adenosine => Inosine. Adenosine + H2O <=> Inosine + Ammonia (R01560, EC 3.5.4.4). Catalysed by purine-nucleoside/S-methyl-5'-thioadenosine phosphorylase / adenosine deaminase: pgeF (HGK82_08255).
(5) Inosine <=> Hypoxanthine. Inosine + Orthophosphate <=> Hypoxanthine + alpha-D-Ribose 1-phosphate (R01863, EC 2.4.2.1). Catalysed by purine-nucleoside/S-methyl-5'-thioadenosine phosphorylase / adenosine deaminase: pgeF.
(6) Hypoxanthine => Xanthine. Hypoxanthine + NAD+ + H2O <=> Xanthine + NADH + H+ (R01768, EC 1.17.1.4). Catalysed by xanthine dehydrogenase small subunit: xdhA (HGK82_01535); xanthine dehydrogenase large subunit: xdhB (HGK82_01540).
(7) Xanthine => Urate. Xanthine + NAD+ + H2O <=> Urate + NADH + H+ (R02103, EC 1.17.1.4). Catalysed by xanthine dehydrogenase small subunit: xdhA; xanthine dehydrogenase large subunit: xdhB.

## Reaction sequence 6
(1) IMP => N6-(1,2-Dicarboxyethyl)-AMP. GTP + IMP + L-Aspartate <=> GDP + Orthophosphate + N6-(1,2-Dicarboxyethyl)-AMP (R01135, EC 6.3.4.4). Catalysed by adenylosuccinate synthase: HGK82_09955.
(2) N6-(1,2-Dicarboxyethyl)-AMP => AMP. N6-(1,2-Dicarboxyethyl)-AMP <=> Fumarate + AMP (R01083, EC 4.3.2.2). Catalysed by adenylosuccinate lyase: HGK82_04250.
(3) AMP <=> ADP. ATP + AMP <=> 2 ADP (R00127, EC 2.7.4.3). Catalysed by adenylate kinase: HGK82_06020.
(4) ADP <=> ATP. ATP + NDP <=> ADP + Nucleoside triphosphate (R00331, EC 2.7.4.6). Catalysed by nucleoside-diphosphate kinase: ndk.

## Reaction sequence 7
(1) GMP => Guanosine. GMP + H2O <=> Guanosine + Orthophosphate (R01227, EC 3.1.3.5). Catalysed by 5'/3'-nucleotidase: surE.
(2) Guanosine <=> Guanine. Guanosine + Orthophosphate <=> Guanine + alpha-D-Ribose 1-phosphate (R02147, EC 2.4.2.1). Catalysed by purine-nucleoside/S-methyl-5'-thioadenosine phosphorylase / adenosine deaminase: pgeF.
(3) Guanine => Xanthine. Guanine + H2O <=> Xanthine + Ammonia (R01676, EC 3.5.4.3). Catalysed by guanine deaminase: guaD (HGK82_01560), HGK82_09580.
(4) Xanthine => Urate. Reaction R02103 (xdhA, xdhB), as in step 7 of reaction sequence 5.

## Further reactions
- AMP => Adenine. AMP + H2O <=> Adenine + D-Ribose 5-phosphate (R00182, EC 3.2.2.4). Catalysed by AMP nucleosidase: HGK82_02820.
- Adenine <=> AMP. AMP + Diphosphate <=> Adenine + 5-Phospho-alpha-D-ribose 1-diphosphate (R00190, EC 2.4.2.7). Catalysed by adenine phosphoribosyltransferase: HGK82_08310.
- Adenine => Hypoxanthine. Adenine + H2O <=> Hypoxanthine + Ammonia (R01244, EC 3.5.4.2). Catalysed by adenine deaminase: ade (HGK82_21145).
- Hypoxanthine => IMP. IMP + Diphosphate <=> Hypoxanthine + 5-Phospho-alpha-D-ribose 1-diphosphate (R01132, EC 2.4.2.8). Catalysed by hypoxanthine phosphoribosyltransferase: hpt (HGK82_11105).
- dGTP => Deoxyguanosine. dGTP + H2O <=> Deoxyguanosine + Triphosphate (R01856, EC 3.1.5.1). Catalysed by dGTPase: HGK82_04385.
- dGMP => Deoxyguanosine. dGMP + H2O <=> Deoxyguanosine + Orthophosphate (R01968, EC 3.1.3.5, 3.1.3.89). Catalysed by 5'/3'-nucleotidase: surE; 5'-nucleotidase: HGK82_02995.
- Guanine => GMP. GMP + Diphosphate <=> Guanine + 5-Phospho-alpha-D-ribose 1-diphosphate (R01229, EC 2.4.2.22, 2.4.2.8). Catalysed by hypoxanthine phosphoribosyltransferase: hpt; xanthine phosphoribosyltransferase: gpt (HGK82_05250).
- dGMP <=> dGDP. ATP + dGMP <=> ADP + dGDP (R02090, EC 2.7.4.8). Catalysed by guanylate kinase: gmk.
- Cytosine => Uracil. Cytosine + H2O <=> Uracil + Ammonia (R00974, EC 3.5.4.1). Catalysed by cytosine/creatinine deaminase: HGK82_15910, HGK82_19040, HGK82_21820.
- Uracil => UMP. UMP + Diphosphate <=> Uracil + 5-Phospho-alpha-D-ribose 1-diphosphate (R00966, EC 2.4.2.9). Catalysed by uracil phosphoribosyltransferase: upp (HGK82_09465).
- UMP => Uridine. UMP + H2O <=> Uridine + Orthophosphate (R00963, EC 3.1.3.5). Catalysed by 5'/3'-nucleotidase: surE.
- CMP => Cytidine. CMP + H2O <=> Cytidine + Orthophosphate (R00511, EC 3.1.3.5). Catalysed by 5'/3'-nucleotidase: surE.
- CMP <=> CDP. ATP + CMP <=> ADP + CDP (R00512, EC 2.7.4.25). Catalysed by CMP/dCMP kinase: HGK82_12545.
- dUMP => dUDP. ATP + dUMP <=> ADP + dUDP (R02098, EC 2.7.4.9). Catalysed by dTMP kinase: HGK82_05525.
- dUMP => Deoxyuridine. dUMP + H2O <=> Deoxyuridine + Orthophosphate (R02102, EC 3.1.3.5, 3.1.3.89). Catalysed by 5'/3'-nucleotidase: surE; 5'-nucleotidase: HGK82_02995.
- dCMP => Deoxycytidine. dCMP + H2O <=> Deoxycytidine + Orthophosphate (R01664, EC 3.1.3.5, 3.1.3.89). Catalysed by 5'/3'-nucleotidase: surE; 5'-nucleotidase: HGK82_02995.
- dCMP <=> dCDP. ATP + dCMP <=> ADP + dCDP (R01665, EC 2.7.4.25). Catalysed by CMP/dCMP kinase: HGK82_12545.
- dCTP => dUTP. dCTP + H2O <=> dUTP + Ammonia (R02325, EC 3.5.4.13). Catalysed by dCTP deaminase: HGK82_01270.
- dTMP => Thymidine. dTMP + H2O <=> Thymidine + Orthophosphate (R01569, EC 3.1.3.5, 3.1.3.89). Catalysed by 5'/3'-nucleotidase: surE; 5'-nucleotidase: HGK82_02995.
- dTTP => dTMP. dTTP + H2O <=> dTMP + Diphosphate (R11323, EC 3.6.1.9, 3.6.1.-). Catalysed by nucleoside triphosphate diphosphatase: mazG (HGK82_05150); nucleoside triphosphate pyrophosphatase: HGK82_00880, HGK82_11730.
- Adenosine <=> Adenine. Adenosine + Orthophosphate <=> Adenine + alpha-D-Ribose 1-phosphate (R01561, EC 2.4.2.1). Catalysed by purine-nucleoside/S-methyl-5'-thioadenosine phosphorylase / adenosine deaminase: pgeF.
- Xanthine => Xanthosine 5'-phosphate. Xanthosine 5'-phosphate + Diphosphate <=> Xanthine + 5-Phospho-alpha-D-ribose 1-diphosphate (R02142, EC 2.4.2.22, 2.4.2.8). Catalysed by hypoxanthine phosphoribosyltransferase: hpt; xanthine phosphoribosyltransferase: gpt.
- Xanthosine 5'-phosphate => Xanthosine. Xanthosine 5'-phosphate + H2O <=> Xanthosine + Orthophosphate (R02719, EC 3.1.3.5). Catalysed by 5'/3'-nucleotidase: surE.
- ATP => AMP. ATP + H2O <=> AMP + Diphosphate (R00087, EC 3.6.1.9). Catalysed by nucleoside triphosphate diphosphatase: mazG.
- GTP => GMP. GTP + H2O <=> GMP + Diphosphate (R00426, EC 3.6.1.9). Catalysed by nucleoside triphosphate diphosphatase: mazG.
- UTP => UMP. UTP + H2O <=> UMP + Diphosphate (R00662, EC 3.6.1.9, 3.6.1.-). Catalysed by nucleoside triphosphate diphosphatase: mazG; nucleoside triphosphate pyrophosphatase: HGK82_00880, HGK82_11730.
- CTP => CMP. CTP + H2O <=> CMP + Diphosphate (R00515, EC 3.6.1.9, 3.6.1.-). Catalysed by nucleoside triphosphate diphosphatase: mazG; nucleoside triphosphate pyrophosphatase: HGK82_00880, HGK82_11730.
- XTP => Xanthosine 5'-phosphate. XTP + H2O <=> Xanthosine 5'-phosphate + Diphosphate (R02720, EC 3.6.1.66). Catalysed by XTP/dITP diphosphohydrolase: rdgB (HGK82_00275).
- dIDP <=> dITP. ATP + dIDP <=> ADP + dITP (R03530, EC 2.7.4.6). Catalysed by nucleoside-diphosphate kinase: ndk.
- dITP => 2'-Deoxyinosine 5'-phosphate. dITP + H2O <=> 2'-Deoxyinosine 5'-phosphate + Diphosphate (R03531, EC 3.6.1.66). Catalysed by XTP/dITP diphosphohydrolase: rdgB.
- 2'-Deoxyinosine 5'-phosphate => Deoxyinosine. 2'-Deoxyinosine 5'-phosphate + H2O <=> Deoxyinosine + Orthophosphate (R12958, EC 3.1.3.5, 3.1.3.89). Catalysed by 5'/3'-nucleotidase: surE; 5'-nucleotidase: HGK82_02995.
- IDP <=> ITP. ATP + IDP <=> ADP + ITP (R00722, EC 2.7.4.6). Catalysed by nucleoside-diphosphate kinase: ndk.
- dAMP <=> dADP. ATP + dAMP <=> ADP + dADP (R01547, EC 2.7.4.3). Catalysed by adenylate kinase: HGK82_06020.
- dAMP => Deoxyadenosine. dAMP + H2O <=> Deoxyadenosine + Orthophosphate (R02088, EC 3.1.3.5, 3.1.3.89). Catalysed by 5'/3'-nucleotidase: surE; 5'-nucleotidase: HGK82_02995.

Name of this pathway: Nucleotide metabolism - Ochrobactrum sp. MT180101
KEGG pathway ocr01232
Class: Pathway map

## Modules complete in this genome
- Adenine ribonucleotide biosynthesis, IMP => ADP,ATP (M00049)
- Guanine ribonucleotide biosynthesis, IMP => GDP,GTP (M00050)
- Pyrimidine ribonucleotide biosynthesis, UMP => UDP/UTP,CDP/CTP (M00052)
- Deoxyribonucleotide biosynthesis, ADP/GDP/CDP/UDP => dATP/dGTP/dCTP/dUTP (M00053)
- Pyrimidine deoxyribonucleotide biosynthesis, UDP => dTTP (M00938)
- Guanine ribonucleotide degradation, GMP => Urate (M00959)
- Adenine ribonucleotide degradation, AMP => Urate (M00958)
